One subsystem of MD3 (SystemsBioinformatics/pub-data), a genome-scale metabolic model of Lactiplantibacillus plantarum WCFS1: 14 reactions and 3 genes.

- H+ + NADH + Trans-Dec-2-enoyl-[acyl-carrier protein] => Decanoyl-ACP (n-C10:0ACP) + NAD+ in the cytosol. Enoyl-[acyl-carrier-protein] reductase (NADH) (n-C10:0) (EC 2.3.1.-), encoded by lp_0912 [lp_0912_CLJU_RS20775].
- H+ + NADH + Trans-3-cis-7-myristoleoyl-[acyl-carrier protein] => NAD+ + Cis-tetradec-7-enoyl-[acyl-carrier protein] (n-C14:1) in the cytosol. Enoyl-[acyl-carrier-protein] reductase (NADH) (n-C14:1) (EC 1.3.1.9), encoded by lp_0912 [lp_0912_CLJU_RS20775].
- H+ + NADH + Trans-Hexadec-2-enoyl-[acyl-carrier protein] => NAD+ + Palmitoyl-ACP (n-C16:0ACP) in the cytosol. Enoyl-[acyl-carrier-protein] reductase (NADH) (n-C16:0) (EC 1.3.1.9), encoded by lp_0912 [lp_0912_CLJU_RS20775].
- H+ + NADH + Trans-Hex-2-enoyl-[acyl-carrier protein] => Hexanoyl-ACP (n-C6:0ACP) + NAD+ in the cytosol. Enoyl-[acyl-carrier-protein] reductase (NADH) (n-C6:0) (EC 2.3.1.-), encoded by lp_0912 [lp_0912_CLJU_RS20775].
- Acyl carrier protein + Malonyl CoA <=> CoA + Malonyl-[acyl-carrier protein] in the cytosol. Malonyl-CoA-ACP transacylase (EC 2.3.1.-, 2.3.1.0, 2.3.1.39, 2.3.1.85, 2.3.1.86), encoded by lp_1672 [lp_1672_CLJU_RS06285].
- Acyl carrier protein + Acetyl-CoA <=> Acetyl-ACP + CoA in the cytosol. Acetyl-CoA ACP transacylase (EC 2.3.1.-, 2.3.1.179, 2.3.1.180, 2.3.1.38, 2.3.1.41, 2.3.1.85, 2.3.1.86), encoded by lp_1629 [lp_1629_b1094].
- H+ + NADH + Trans-3-cis-9-palmitoleoyl-[acyl-carrier protein] => Cis-hexadec-9-enoyl-[acyl-carrier protein] (n-C16:1) + NAD+ in the cytosol. Enoyl-[acyl-carrier-protein] reductase (NADH) (n-C16:1) (EC 1.3.1.9), encoded by lp_0912 [lp_0912_CLJU_RS20775].
- H+ + NADH + Trans-Oct-2-enoyl-[acyl-carrier protein] => NAD+ + Octanoyl-ACP (n-C8:0ACP) in the cytosol. Enoyl-[acyl-carrier-protein] reductase (NADH) (n-C8:0) (EC 2.3.1.-), encoded by lp_0912 [lp_0912_CLJU_RS20775].
- H+ + NADH + Trans-octadec-2-enoyl-[acyl-carrier protein] => NAD+ + Octadecanoyl-ACP (n-C18:0ACP) in the cytosol. Enoyl-[acyl-carrier-protein] reductase (NADH) (n-C18:0) (EC 1.3.1.9), encoded by lp_0912 [lp_0912_CLJU_RS20775].
- H+ + NADH + Trans-Dodec-2-enoyl-[acyl-carrier protein] => Dodecanoyl-ACP (n-C12:0ACP) + NAD+ in the cytosol. Enoyl-[acyl-carrier-protein] reductase (NADH) (n-C12:0) (EC 2.3.1.-), encoded by lp_0912 [lp_0912_CLJU_RS20775].
- H+ + NADH + Trans-3-cis-5-dodecenoyl-[acyl-carrier protein] => Cis-dodec-5-enoyl-[acyl-carrier protein] (n-C12:1) + NAD+ in the cytosol. Enoyl-[acyl-carrier-protein] reductase (NADH) (n-C12:1) (EC 1.3.1.9), encoded by lp_0912 [lp_0912_CLJU_RS20775].
- H+ + NADH + Trans-Tetradec-2-enoyl-[acyl-carrier protein] => Myristoyl-ACP (n-C14:0ACP) + NAD+ in the cytosol. Enoyl-[acyl-carrier-protein] reductase (NADH) (n-C14:0) (EC 2.3.1.-), encoded by lp_0912 [lp_0912_CLJU_RS20775].
- H+ + NADH + Trans-3-cis-11-vacceoyl-[acyl-carrier protein] => NAD+ + Cis-octadec-11-enoyl-[acyl-carrier protein] (n-C18:1) in the cytosol. Enoyl-[acyl-carrier-protein] reductase (NADH) (n-C18:1) (EC 1.3.1.9), encoded by lp_0912 [lp_0912_CLJU_RS20775].
- But-2-enoyl-[acyl-carrier protein] + H+ + NADH => Butyryl-ACP (n-C4:0ACP) + NAD+ in the cytosol. Enoyl-[acyl-carrier-protein] reductase (NADH) (n-C4:0) (EC 2.3.1.-), encoded by lp_0912 [lp_0912_CLJU_RS20775].

Genes: lp_0912, lp_1672, lp_1629

Subsystem: Fatty Acid  Biosynthesis